Tetrahydrobiopterin metabolism in Escherichia coli O104 H4 str H112180282
Subsystem of AGORA2 Escherichia coli O104 H4 str H112180282, a genome-scale metabolic model of Escherichia coli O104 H4 str H112180282, version 2.01. It holds 3 reactions and 2 genes.

1. 6, 7-Dihydropteridine Reductase (DHPR), EC 1.5.1.34
   6,7-dihydrobiopterin + H+ + NADH → NAD+ + 5,6,7,8-tetrahydrobiopterin  (cytosol)
   Genes: I1C_RS0104430

2. GTP Cyclohydrolase I (GTPCI), EC 3.5.4.16
   GTP + H2O → 7,8-dihydroneopterin 3-triphosphate(4-) + Formate + H+  (cytosol)
   Genes: 1038927.6.4169_1.peg

3. NADPH:6, 7-Dihydropteridine Oxidoreductase Ec:1.5.1.34 (r0398)
   6,7-dihydrobiopterin + H+ + NADPH → NADP+ + 5,6,7,8-tetrahydrobiopterin  (cytosol)
   Genes: I1C_RS0104430